Limonene and pinene degradation in Listeria monocytogenes serotype 1/2a str. 10-4754
Subsystem of 1196167.3 (emmamglass/PATHGENN), a genome-scale metabolic model of Listeria monocytogenes serotype 1/2a str. 10-4754. It holds 6 reactions and 5 genes.
The model file names no subsystems; reactions are grouped by the subsystem or pathway that their identifiers have in BiGG, VMH, KEGG or MetaCyc, so a group may be only a fragment of its pathway.
Gene identifiers with a prefix, such as lmoi:VV02_16325, appear to be sequence matches in KEGG and can belong to other species.

reaction | equation | compartment | EC | gene rule | PMID
4-isopropenyl-7-methyloxepan-2-one lactonohydrolase | (4S,7R)-4-Isopropenyl-7-methyl-2-oxo-oxepanone + H2O -> (3S)-6-Hydroxy-3-isopropenyl-heptanoate + H+ | cytosol | 3.1.1.83 | lmoi:VV02_16325 or dal:Dalk_2056 or brc:BCCGELA001_30945 | -
limonene,NADPH:oxygen oxidoreductase | (+)-Limonene + NADPH + O2 + H+ -> Limonene oxide + H2O + NADP | cytosol | 1.14.13.107 | thaa:CFI11_01855 | -
(S)-limonene,NADH:oxygen oxidoreductase | Limonene + NADH + O2 + H+ -> (4S)-Limonene-1,2-epoxide + H2O + NAD | cytosol | 1.14.13.107 | thaa:CFI11_01855 | -
Limonene 1,2-Monooxygenase | NADH + O2 + H+ + (+)-Limonene -> H2O + NAD + Limonene oxide | cytosol | 1.14.13.107 | thaa:CFI11_01855 | -
(S)-limonene,NADPH:oxygen oxidoreductase | NADPH + O2 + H+ + Limonene -> H2O + NADP + (4S)-Limonene-1,2-epoxide | cytosol | 1.14.13.107 | thaa:CFI11_01855 | -
Perillyl-alcohol:NAD+ oxidoreductase | Perillyl alcohol + NAD <-> Perillaldehyde + NADH + H+ | cytosol | 1.1.1.144 | ag:AAC25032 | -